Miscellaneous in Bacillus cereus BAG1X2 1
Subsystem of AGORA2 Bacillus cereus BAG1X2 1, a genome-scale metabolic model of Bacillus cereus BAG1X2 1, version 2.01. It holds 18 reactions and 46 genes.

reaction | equation | compartment | EC | gene rule | PMID
AAMNAOR: alpha-amino acid:NADP+ oxidoreductase (deaminating) | alpha-Amino acid + H2O + NADP+ <-> 2-Oxocarboxylate + NADPH + Ammonium | cytosol | - | WP_000171355.1 or ICI_RS19890 | -
LAAOR: L-amino-aicd:NAD+ oxidoreductase (deaminating) | H2O + L-2-Amino acid + NAD+ <-> 2-Oxocarboxylate + NADH + Ammonium | cytosol | - | ICI_RS19890 or WP_000171355.1 | -
OACL: 2-Oxo-acid carboxy-lyase | 2-Oxocarboxylate + H+ <-> Aldehyde + CO2 | cytosol | - | ICI_RS11280 | -
POHNADOR: primary_alcohol:NAD+ oxidoreductase | Primary alcohol + NAD+ <-> Aldehyde + H+ + NADH | cytosol | - | ICI_RS10350 or WP_016081417.1 or ICI_RS28560 or ICI_RS20905 or ICI_RS12390 or WP_016082760.1 | -
PYRAT: D-Amino acid:pyruvate aminotransferase | D-Amino acid + H+ + Pyruvate <-> 2-Oxocarboxylate + D-alanine | cytosol | - | WP_016079704.1 or WP_016081777.1 | -
AAPAT: ADP:alpha-D-aldose-1-phosphate adenylyltransferase | ADP + beta-L-Aldose 1-phosphate <-> ADP-aldose + phosphate | cytosol | - | WP_016082321.1 | -
AMDH: Amide hydrolase | Amide + H2O <-> R total + Ammonium | cytosol | - | (ICI_RS10490 or ICI_RS01840) or (WP_016081667.1 or ICI_RS28200 or WP_016082618.1 or WP_016082862.1 or ICI_RS04295 or ICI_RS11040) or (WP_016080938.1 or WP_016081332.1 or ICI_RS15270 or ICI_RS12890 or ICI_RS14310 or WP_016081104.1) | -
CSDPGS: cyclic 2,3-diphosphoglycerate synthase | 2,3-bisphosphonato-D-glycerate(5-) + ATP + H+ <-> ADP + Cyclic 2,3-bisphospho-D-glycerate + phosphate | cytosol | - | WP_016084030.1 or ICI_RS00045 | -
GLYALDPP: D-Glyceraldehyde 3-phosphate phosphatase | L-arginine + Glyceraldehyde 3-phosphate <-> H+ + L-N2-(2-Carboxyethyl)arginine + phosphate | cytosol | - | ICI_RS25385 or ICI_RS25635 or WP_000411275.1 or WP_016079641.1 | -
H2CO3D: Carboxylic Acid Dissociation | CO2 + H2O <-> H+ + Bicarbonate | cytosol | 4.2.1.1 | ICI_RS23010 or WP_000838173.1 or ICI_RS31775 | -
HMR_9492: Peptidylproline Cis-Trans-Isomerase | Peptidylproline-(Omega=0) <-> Peptidylproline-(Omega=180) | cytosol | 5.2.1.8 | WP_016083319.1 | -
OHNADOR: alcohol:NAD+ oxidoreductase | 2-Hydroxymethylnaphthalene + NAD+ <-> 2-Naphthaldehyde + H+ + NADH | cytosol | - | WP_016082760.1 or ICI_RS12390 or ICI_RS20905 or ICI_RS28560 or WP_016081417.1 or ICI_RS10350 | -
OHOR: alcohol:NAD+ oxidoreductase | 1-Hydroxymethylnaphthalene + NAD+ <-> 1-Naphthaldehyde + H+ + NADH | cytosol | - | ICI_RS20905 or ICI_RS12390 or WP_016082760.1 or WP_016081417.1 or ICI_RS28560 or ICI_RS10350 | -
PPH: [Acetyl-CoA carboxylase] phosphate phosphohydrolase | [Acetyl-CoA carboxylase] phosphate + H2O <-> [Acetyl-CoA carboxylase] + H+ + phosphate | cytosol | - | WP_016079650.1 or WP_043315317.1 | -
PRDX: Peroxidase (Multiple Substrates) | Hydrogen peroxide + methanol -> formaldehyde + 2 H2O | cytosol | 1.11.1.21, 1.11.1.6, 1.11.1.7 | ICI_RS14190 or WP_016082491.1 or WP_016081126.1 or ICI_RS22905 or ICI_RS05040 | -
SOHOR: Secondary_alcohol:NAD+ oxidoreductase | Secondary alcohol + NAD+ <-> H+ + Ketone + NADH | cytosol | - | ICI_RS28560 or WP_016081417.1 or WP_016082760.1 or ICI_RS20905 or ICI_RS12390 or ICI_RS10350 | -
r0610: CTP:D-Tagatose 6-Phosphate 1-Phosphotransferase | D-tagatofuranose 6-phosphate(2-) + CTP <-> D-tagatofuranose 1,6-bisphosphate(4-) + CDP + H+ | cytosol | - | ICI_RS26520 or WP_016079531.1 or ICI_RS26515 | -
r0611: ITP:D-Tagatose 6-Phosphate 1-Phosphotransferase | D-tagatofuranose 6-phosphate(2-) + ITP(3-) <-> D-tagatofuranose 1,6-bisphosphate(4-) + H+ + IDP(3-) | cytosol | - | ICI_RS26520 or WP_016079531.1 or ICI_RS26515 | -